# Pentose phosphate pathway - Mesomycoplasma hyopneumoniae 168
KEGG pathway mhn00030
Organism: Mesomycoplasma hyopneumoniae 168 (Prokaryotes > Bacteria > Mycoplasmatota > Mesomycoplasma)
The steps and any description are KEGG's general ones. This genome's genes are matched to them by orthology.
Class: Metabolism > Carbohydrate metabolism

Pentose phosphate pathway (Pentose phosphate cycle) (module M00004, partly present):
(1) beta-D-Glucose 6-phosphate => D-Glucono-1,5-lactone 6-phosphate. Reaction R02736 or R10907. No gene is listed for this step.
(2) D-Glucono-1,5-lactone 6-phosphate => 6-Phospho-D-gluconate. Reaction R02035. No gene is listed for this step.
(3) 6-Phospho-D-gluconate => D-Ribulose 5-phosphate. Reaction R01528 or R10221. No gene is listed for this step.
(4) D-Ribulose 5-phosphate <=> D-Xylulose 5-phosphate (R01529, EC 5.1.3.1). Catalysed by ribulose-phosphate 3-epimerase: rpe (MHP168_152).
(5) From the product of step 3: D-Ribulose 5-phosphate <=> D-Ribose 5-phosphate. D-Ribose 5-phosphate <=> D-Ribulose 5-phosphate (R01056, EC 5.3.1.6). Catalysed by ribose 5-phosphate isomerase B: MHP168_586.
(6) D-Ribose 5-phosphate + D-Xylulose 5-phosphate <=> Sedoheptulose 7-phosphate + D-Glyceraldehyde 3-phosphate. Sedoheptulose 7-phosphate + D-Glyceraldehyde 3-phosphate <=> D-Ribose 5-phosphate + D-Xylulose 5-phosphate (R01641, EC 2.2.1.1). Catalysed by transketolase: tkt (MHP168_438).
(7) Sedoheptulose 7-phosphate + D-Glyceraldehyde 3-phosphate <=> D-Erythrose 4-phosphate + D-Fructose 6-phosphate. Reaction R08575. No gene is listed for this step.
(8) D-Erythrose 4-phosphate + D-Xylulose 5-phosphate <=> D-Fructose 6-phosphate + D-Glyceraldehyde 3-phosphate. D-Fructose 6-phosphate + D-Glyceraldehyde 3-phosphate <=> D-Erythrose 4-phosphate + D-Xylulose 5-phosphate (R01067, EC 2.2.1.1). Catalysed by transketolase: tkt.
(9) D-Fructose 6-phosphate <=> alpha-D-Glucose 6-phosphate. alpha-D-Glucose 6-phosphate <=> D-Fructose 6-phosphate (R13199, EC 5.3.1.9). Catalysed by glucose-6-phosphate isomerase: pgiB (MHP168_542).
(10) alpha-D-Glucose 6-phosphate <=> beta-D-Glucose 6-phosphate (R02739, EC 5.3.1.9). Catalysed by glucose-6-phosphate isomerase: pgiB.

Formaldehyde assimilation, ribulose monophosphate pathway (module M00345, partly present):
(1) D-Ribulose 5-phosphate + Formaldehyde <=> D-arabino-Hex-3-ulose 6-phosphate. Reaction R05338. No gene is listed for this step.
(2) D-arabino-Hex-3-ulose 6-phosphate <=> D-Fructose 6-phosphate. Reaction R05339. No gene is listed for this step.
(3) D-Fructose 6-phosphate => D-Fructose 1,6-bisphosphate. ATP + D-Fructose 6-phosphate <=> ADP + D-Fructose 1,6-bisphosphate (R00756, EC 2.7.1.11). Catalysed by 6-phosphofructokinase 1: pfkA (MHP168_191).
(4) D-Fructose 1,6-bisphosphate <=> D-Glyceraldehyde 3-phosphate. D-Fructose 1,6-bisphosphate <=> Glycerone phosphate + D-Glyceraldehyde 3-phosphate (R01068, EC 4.1.2.13). Catalysed by fructose-bisphosphate aldolase, class II: fba (MHP168_014), MHP168_581.

Further reactions:
* D-Ribose 5-phosphate <=> 5-Phospho-alpha-D-ribose 1-diphosphate. ATP + D-Ribose 5-phosphate <=> AMP + 5-Phospho-alpha-D-ribose 1-diphosphate (R01049, EC 2.7.6.1). Catalysed by ribose-phosphate pyrophosphokinase: prsA (MHP168_664).
* alpha-D-Glucose 6-phosphate <=> beta-D-Fructose 6-phosphate (R02740, EC 5.3.1.9). Catalysed by glucose-6-phosphate isomerase: pgiB.
* alpha-D-Ribose 1-phosphate <=> D-Ribose 5-phosphate (R01057, EC 5.4.2.7). Catalysed by phosphopentomutase: deoB (MHP168_142).
* 2-Deoxy-D-ribose 1-phosphate <=> 2-Deoxy-D-ribose 5-phosphate (R02749, EC 5.4.2.7). Catalysed by phosphopentomutase: deoB.
* 2-Deoxy-D-ribose 5-phosphate <=> D-Glyceraldehyde 3-phosphate. 2-Deoxy-D-ribose 5-phosphate <=> D-Glyceraldehyde 3-phosphate + Acetaldehyde (R01066, EC 4.1.2.4). Catalysed by deoxyribose-phosphate aldolase: deoC (MHP168_537).

Modules complete in this genome:
* PRPP biosynthesis, ribose-5P => PRPP (M00005)
